A KEGG organism pathway
Organism: Polaromonas naphthalenivorans (Prokaryotes > Bacteria > Betaproteobacteria > Polaromonas) (part 3 of 3)
Derived from the reference map by orthology, which does not show that the pathway is active here.

Further reactions
- Vanillate <=> 3,4-Dihydroxybenzoate. Vanillate + Oxygen + NADH + H+ <=> 3,4-Dihydroxybenzoate + NAD+ + H2O + Formaldehyde (R05274, EC 1.14.13.82). Catalysed by vanillate monooxygenase: Pnap_2725; vanillate monooxygenase ferredoxin subunit: Pnap_2724.
- 2-Carboxy-2,5-dihydro-5-oxofuran-2-acetate <=> 3-Carboxy-cis,cis-muconate (R03307, EC 5.5.1.2). Catalysed by 3-carboxy-cis,cis-muconate cycloisomerase: Pnap_1657, Pnap_3811.
- 2-Carboxy-2,5-dihydro-5-oxofuran-2-acetate <=> 2-Oxo-2,3-dihydrofuran-5-acetate. 2-Carboxy-2,5-dihydro-5-oxofuran-2-acetate <=> 2-Oxo-2,3-dihydrofuran-5-acetate + CO2 (R03470, EC 4.1.1.44). Catalysed by 4-carboxymuconolactone decarboxylase: Pnap_2188, Pnap_2661.
- 3-Hydroxy-3-(4-methylpent-3-en-1-yl)glutaryl-CoA <=> 7-Methyl-3-oxo-6-octenoyl-CoA. 3-Hydroxy-3-(4-methylpent-3-en-1-yl)glutaryl-CoA <=> 7-Methyl-3-oxo-6-octenoyl-CoA + Acetate (R08090, EC 4.1.3.4). Catalysed by hydroxymethylglutaryl-CoA lyase: Pnap_0477, Pnap_1123, Pnap_3506.
- 7-Methyl-3-oxo-6-octenoyl-CoA <=> 5-Methylhex-4-enoyl-CoA + Acetyl-CoA. 7-Methyl-3-oxo-6-octenoyl-CoA + CoA <=> 5-Methylhex-4-enoyl-CoA + Acetyl-CoA (R08091, EC 2.3.1.16). Catalysed by acetyl-CoA acyltransferase: Pnap_1843, Pnap_3474.
- (2E)-5-Methylhexa-2,4-dienoyl-CoA <=> 3-Hydroxy-5-methylhex-4-enoyl-CoA. (2E)-5-Methylhexa-2,4-dienoyl-CoA + H2O <=> 3-Hydroxy-5-methylhex-4-enoyl-CoA (R08093, EC 4.2.1.17). Catalysed by enoyl-CoA hydratase: Pnap_3369.
- 5-Methyl-3-oxo-4-hexenoyl-CoA <=> 3-Methylcrotonyl-CoA. 5-Methyl-3-oxo-4-hexenoyl-CoA + CoA <=> 3-Methylcrotonyl-CoA + Acetyl-CoA (R08095, EC 2.3.1.16). Catalysed by acetyl-CoA acyltransferase: Pnap_1843, Pnap_3474.
- (S)-4-Hydroxymandelate <=> 4-Hydroxyphenylglyoxylate. (S)-4-Hydroxymandelate + Acceptor <=> 4-Hydroxyphenylglyoxylate + Reduced acceptor (R04160, EC 1.1.99.31). Catalysed by (S)-mandelate dehydrogenase: Pnap_1020.
- 4-Hydroxyphenylglyoxylate <=> 4-Hydroxybenzaldehyde. 4-Hydroxyphenylglyoxylate <=> 4-Hydroxybenzaldehyde + CO2 (R02672, EC 4.1.1.7). Catalysed by benzoylformate decarboxylase: Pnap_1023.
- 2-Chloromaleylacetate <=> 2-Maleylacetate. 2-Chloromaleylacetate + NADH <=> 2-Maleylacetate + NAD+ + Cl- (R05355, EC 1.3.1.32). Catalysed by maleylacetate reductase: Pnap_3908.
- O-Phospho-L-serine <=> 3-Phosphonooxypyruvate. O-Phospho-L-serine + 2-Oxoglutarate <=> 3-Phosphonooxypyruvate + L-Glutamate (R04173, EC 2.6.1.52). Catalysed by phosphoserine aminotransferase: Pnap_2792.
- 2,3,4,5-Tetrahydrodipicolinate <=> (2S,4S)-4-Hydroxy-2,3,4,5-tetrahydrodipicolinate. 2,3,4,5-Tetrahydrodipicolinate + NAD+ + H2O <=> (2S,4S)-4-Hydroxy-2,3,4,5-tetrahydrodipicolinate + NADH + H+ (R04198, EC 1.17.1.8). Catalysed by 4-hydroxy-tetrahydrodipicolinate reductase: Pnap_3789.
- 2,3,4,5-Tetrahydrodipicolinate <=> (2S,4S)-4-Hydroxy-2,3,4,5-tetrahydrodipicolinate. 2,3,4,5-Tetrahydrodipicolinate + NADP+ + H2O <=> (2S,4S)-4-Hydroxy-2,3,4,5-tetrahydrodipicolinate + NADPH + H+ (R04199, EC 1.17.1.8). Catalysed by 4-hydroxy-tetrahydrodipicolinate reductase: Pnap_3789.
- 3-Chloro-cis,cis-muconate <=> Protoanemonin. 3-Chloro-cis,cis-muconate <=> Protoanemonin + Hydrochloric acid + CO2 (R05390, EC 5.5.1.1). Catalysed by muconate cycloisomerase: Pnap_2119.
- 2-Hydroxy-2-hydropyrone-4,6-dicarboxylate <=> 2-Pyrone-4,6-dicarboxylate. 2-Hydroxy-2-hydropyrone-4,6-dicarboxylate + NAD+ <=> 2-Pyrone-4,6-dicarboxylate + NADH + H+ (R04278, EC 1.1.1.312). Catalysed by 2-hydroxy-4-carboxymuconate semialdehyde hemiacetal dehydrogenase: Pnap_2026.
- 2-Pyrone-4,6-dicarboxylate <=> (1E)-4-Oxobut-1-ene-1,2,4-tricarboxylate. 2-Pyrone-4,6-dicarboxylate + H2O <=> (1E)-4-Oxobut-1-ene-1,2,4-tricarboxylate (R04277, EC 3.1.1.57). Catalysed by 2-pyrone-4,6-dicarboxylate lactonase: Pnap_2029.
- 2-Hydroxy-2-hydropyrone-4,6-dicarboxylate <=> 2-Pyrone-4,6-dicarboxylate. 2-Hydroxy-2-hydropyrone-4,6-dicarboxylate + NADP+ <=> 2-Pyrone-4,6-dicarboxylate + NADPH + H+ (R04279, EC 1.1.1.312). Catalysed by 2-hydroxy-4-carboxymuconate semialdehyde hemiacetal dehydrogenase: Pnap_2026.
- 2-Bromomaleylacetate <=> 2-Maleylacetate. 2-Bromomaleylacetate + NADH + H+ <=> 2-Maleylacetate + NAD+ + Bromide (R07781, EC 1.3.1.32). Catalysed by maleylacetate reductase: Pnap_3908.
- 2,3,4,5-Tetrahydrodipicolinate <=> N-Succinyl-2-L-amino-6-oxoheptanedioate. Succinyl-CoA + 2,3,4,5-Tetrahydrodipicolinate + H2O <=> CoA + N-Succinyl-2-L-amino-6-oxoheptanedioate (R04365, EC 2.3.1.117). Catalysed by 2,3,4,5-tetrahydropyridine-2,6-dicarboxylate N-succinyltransferase: Pnap_1812.
- N-Succinyl-LL-2,6-diaminoheptanedioate <=> N-Succinyl-2-L-amino-6-oxoheptanedioate. N-Succinyl-LL-2,6-diaminoheptanedioate + 2-Oxoglutarate <=> N-Succinyl-2-L-amino-6-oxoheptanedioate + L-Glutamate (R04475, EC 2.6.1.17). Catalysed by acetylornithine/N-succinyldiaminopimelate aminotransferase: Pnap_3011; N-succinyldiaminopimelate aminotransferase: Pnap_1813.
- 4-Carboxy-4-hydroxy-2-oxoadipate <=> (1E,3E)-4-Hydroxybuta-1,3-diene-1,2,4-tricarboxylate. 4-Carboxy-4-hydroxy-2-oxoadipate <=> (1E)-4-Oxobut-1-ene-1,2,4-tricarboxylate + H2O (R04478, EC 4.2.1.83). Catalysed by 4-oxalmesaconate hydratase: Pnap_2032.
- (1E,3E)-4-Hydroxybuta-1,3-diene-1,2,4-tricarboxylate <=> (1E)-4-Oxobut-1-ene-1,2,4-tricarboxylate. (1E)-4-Oxobut-1-ene-1,2,4-tricarboxylate <=> (1E,3E)-4-Hydroxybuta-1,3-diene-1,2,4-tricarboxylate (R07839, EC 5.3.2.8). Catalysed by 4-oxalomesaconate tautomerase: Pnap_2033.
- 1,1-Dichloro-2,2-bis(4-chlorophenyl)ethylene <=> cis-3-[2,2-Dichloro-1-(4-chlorophenyl)vinyl]-6-chlorocyclohexa-3,5-diene-1,2-diol. 1,1-Dichloro-2,2-bis(4-chlorophenyl)ethylene + NADH + H+ + Oxygen <=> cis-3-[2,2-Dichloro-1-(4-chlorophenyl)vinyl]-6-chlorocyclohexa-3,5-diene-1,2-diol + NAD+ (R05475, EC 1.14.12.-). Catalysed by biphenyl 2,3-dioxygenase subunit alpha: Pnap_4152; biphenyl 2,3-dioxygenase subunit beta: Pnap_4151; biphenyl 2,3-dioxygenase ferredoxin component: Pnap_4149; biphenyl 2,3-dioxygenase ferredoxin reductase component: Pnap_4148.
- 1,1-Dichloro-2-(dihydroxy-4'-chlorophenyl)-2-(4'-chlorophenyl)ethylene <=> 6-Oxo-2-hydroxy-7-(4'-chlorophenyl)-3,8,8-trichloroocta-2E,4E,7E-trienoate. 1,1-Dichloro-2-(dihydroxy-4'-chlorophenyl)-2-(4'-chlorophenyl)ethylene + Oxygen <=> 6-Oxo-2-hydroxy-7-(4'-chlorophenyl)-3,8,8-trichloroocta-2E,4E,7E-trienoate (R05256, EC 1.13.11.-). Catalysed by biphenyl-2,3-diol 1,2-dioxygenase: Pnap_4146.
- Ethanol <=> Acetaldehyde. Ethanol + 2 Ferricytochrome c <=> 2 Ferrocytochrome c + Acetaldehyde + 2 H+ (R05198, EC 1.1.2.8). Catalysed by alcohol dehydrogenase (cytochrome c): Pnap_0726.
- 1,2-Dichloroethane <=> 2-Chloroethanol. 1,2-Dichloroethane + H2O <=> 2-Chloroethanol + Hydrochloric acid (R05284, EC 3.8.1.5). Catalysed by haloalkane dehalogenase: Pnap_1997.
- 2-Chloroethanol <=> Chloroacetaldehyde. 2-Chloroethanol + 2 Ferricytochrome c <=> Chloroacetaldehyde + 2 Ferrocytochrome c + 2 H+ (R05285, EC 1.1.2.8). Catalysed by alcohol dehydrogenase (cytochrome c): Pnap_0726.
- Chloroacetaldehyde <=> Chloroacetic acid. Chloroacetaldehyde + NAD+ + H2O <=> Chloroacetic acid + NADH + H+ (R05286, EC 1.2.1.3). Catalysed by aldehyde dehydrogenase (NAD+): Pnap_1691.
- Chloroacetic acid <=> Glycolate. Chloroacetic acid + H2O <=> Glycolate + Hydrochloric acid (R05287, EC 3.8.1.2, 3.8.1.3). Catalysed by 2-haloacid dehalogenase: Pnap_3684; haloacetate dehalogenase: Pnap_1631.
- 4-Methylmuconolactone <=> 3-Methyl-cis,cis-hexadienedioate (R05300, EC 5.5.1.1). Catalysed by muconate cycloisomerase: Pnap_2119.
- trans-1,3-Dichloropropene <=> trans-3-Chloro-2-propene-1-ol. trans-1,3-Dichloropropene + H2O <=> trans-3-Chloro-2-propene-1-ol + Hydrochloric acid (R05367, EC 3.8.1.5). Catalysed by haloalkane dehalogenase: Pnap_1997.
- trans-3-Chloro-2-propene-1-ol <=> trans-3-Chloroallyl aldehyde. trans-3-Chloro-2-propene-1-ol + NAD+ <=> trans-3-Chloroallyl aldehyde + NADH + H+ (R05233, EC 1.1.1.1). Catalysed by S-(hydroxymethyl)glutathione dehydrogenase / alcohol dehydrogenase: Pnap_1230; alcohol dehydrogenase, propanol-preferring: Pnap_2299.
- trans-3-Chloroallyl aldehyde <=> trans-3-Chloroacrylic acid. trans-3-Chloroallyl aldehyde + H2O <=> trans-3-Chloroacrylic acid + 2 H+ (R05237, EC 1.2.1.3). Catalysed by aldehyde dehydrogenase (NAD+): Pnap_1691.
- cis-1,3-Dichloropropene <=> cis-3-Chloro-2-propene-1-ol. cis-1,3-Dichloropropene + H2O <=> cis-3-Chloro-2-propene-1-ol + Hydrochloric acid (R05368, EC 3.8.1.5). Catalysed by haloalkane dehalogenase: Pnap_1997.
- cis-3-Chloro-2-propene-1-ol <=> cis-3-Chloroallyl aldehyde. cis-3-Chloro-2-propene-1-ol + NAD+ <=> cis-3-Chloroallyl aldehyde + NADH + H+ (R05234, EC 1.1.1.1). Catalysed by S-(hydroxymethyl)glutathione dehydrogenase / alcohol dehydrogenase: Pnap_1230; alcohol dehydrogenase, propanol-preferring: Pnap_2299.
- cis-3-Chloroallyl aldehyde <=> cis-3-Chloroacrylic acid. cis-3-Chloroallyl aldehyde + H2O <=> cis-3-Chloroacrylic acid + 2 H+ (R05238, EC 1.2.1.3). Catalysed by aldehyde dehydrogenase (NAD+): Pnap_1691.
- 4-Hydroxyphthalate <=> 3-Hydroxybenzoate. 4-Hydroxyphthalate <=> 3-Hydroxybenzoate + CO2 (R05375, EC 4.1.1.55). Catalysed by 4,5-dihydroxyphthalate decarboxylase: Pnap_4626.
- 1,3,4,6-Tetrachloro-1,4-cyclohexadiene <=> 2,4,5-Trichloro-2,5-cyclohexadiene-1-ol. 1,3,4,6-Tetrachloro-1,4-cyclohexadiene + H2O <=> 2,4,5-Trichloro-2,5-cyclohexadiene-1-ol + Hydrochloric acid (R05369, EC 3.8.1.5). Catalysed by haloalkane dehalogenase: Pnap_1997.
- 2,4,5-Trichloro-2,5-cyclohexadiene-1-ol <=> 2,5-Dichloro-2,5-cyclohexadiene-1,4-diol. 2,4,5-Trichloro-2,5-cyclohexadiene-1-ol + H2O <=> 2,5-Dichloro-2,5-cyclohexadiene-1,4-diol + Hydrochloric acid (R05370, EC 3.8.1.5). Catalysed by haloalkane dehalogenase: Pnap_1997.
- Fluorene <=> Fluoren-9-ol. Fluorene + Oxygen + NADH + H+ <=> Fluoren-9-ol + NAD+ + H2O (R05422, EC 1.14.12.12). Catalysed by naphthalene 1,2-dioxygenase ferredoxin component: Pnap_2461, Pnap_2486; naphthalene 1,2-dioxygenase subunit alpha: Pnap_2485; naphthalene 1,2-dioxygenase subunit beta: Pnap_2484; naphthalene 1,2-dioxygenase ferredoxin reductase component: Pnap_2489.
- Fluorene <=> (+)-(3S,4R)-cis-3,4-Dihydroxy-3,4-dihydrofluorene. Fluorene + Oxygen + NADH + H+ <=> (+)-(3S,4R)-cis-3,4-Dihydroxy-3,4-dihydrofluorene + NAD+ (R05423, EC 1.14.12.12). Catalysed by naphthalene 1,2-dioxygenase ferredoxin component: Pnap_2461, Pnap_2486; naphthalene 1,2-dioxygenase subunit alpha: Pnap_2485; naphthalene 1,2-dioxygenase subunit beta: Pnap_2484; naphthalene 1,2-dioxygenase ferredoxin reductase component: Pnap_2489.
- Ethylbenzene <=> Styrene. Ethylbenzene <=> Styrene + 2 H+ (R05424, EC 1.14.12.12). Catalysed by naphthalene 1,2-dioxygenase ferredoxin component: Pnap_2461, Pnap_2486; naphthalene 1,2-dioxygenase subunit alpha: Pnap_2485; naphthalene 1,2-dioxygenase subunit beta: Pnap_2484; naphthalene 1,2-dioxygenase ferredoxin reductase component: Pnap_2489.
- Ethylbenzene <=> (S)-1-Phenylethanol. Ethylbenzene + Oxygen + NADH + H+ <=> (S)-1-Phenylethanol + NAD+ + H2O (R05425, EC 1.14.12.12). Catalysed by naphthalene 1,2-dioxygenase ferredoxin component: Pnap_2461, Pnap_2486; naphthalene 1,2-dioxygenase subunit alpha: Pnap_2485; naphthalene 1,2-dioxygenase subunit beta: Pnap_2484; naphthalene 1,2-dioxygenase ferredoxin reductase component: Pnap_2489.
- Acetophenone <=> 2-Hydroxyacetophenone. 2 Acetophenone + Oxygen <=> 2 2-Hydroxyacetophenone (R05427, EC 1.14.12.12). Catalysed by naphthalene 1,2-dioxygenase ferredoxin component: Pnap_2461, Pnap_2486; naphthalene 1,2-dioxygenase subunit alpha: Pnap_2485; naphthalene 1,2-dioxygenase subunit beta: Pnap_2484; naphthalene 1,2-dioxygenase ferredoxin reductase component: Pnap_2489.
- Benzoylacetyl-CoA <=> Benzoyl-CoA. Benzoylacetyl-CoA + CoA <=> Benzoyl-CoA + Acetyl-CoA (R05506, EC 2.3.1.16). Catalysed by acetyl-CoA acyltransferase: Pnap_1843, Pnap_3474.
- (S)-1-Phenylethanol <=> Acetophenone. (S)-1-Phenylethanol + Oxygen + NADH + H+ <=> Acetophenone + NAD+ + 2 H2O (R05426, EC 1.14.12.12). Catalysed by naphthalene 1,2-dioxygenase ferredoxin component: Pnap_2461, Pnap_2486; naphthalene 1,2-dioxygenase subunit alpha: Pnap_2485; naphthalene 1,2-dioxygenase subunit beta: Pnap_2484; naphthalene 1,2-dioxygenase ferredoxin reductase component: Pnap_2489.
- 3-(3-Hydroxyphenyl)propanoic acid <=> 3-(2,3-Dihydroxyphenyl)propanoate. 3-(3-Hydroxyphenyl)propanoic acid + Oxygen + NADH + H+ <=> 3-(2,3-Dihydroxyphenyl)propanoate + H2O + NAD+ (R06786, EC 1.14.13.127). Catalysed by 3-(3-hydroxy-phenyl)propionate hydroxylase: Pnap_0616.
- 4-Chlorocatechol <=> 3-Chloro-cis,cis-muconate. 4-Chlorocatechol + Oxygen <=> 3-Chloro-cis,cis-muconate (R04258, EC 1.13.11.1). Catalysed by catechol 1,2-dioxygenase: Pnap_2116.
- Lactoyl-CoA <=> (S)-Lactate. Lactoyl-CoA + Acetate <=> (S)-Lactate + Acetyl-CoA (R05508, EC 2.8.3.1). Catalysed by propionate CoA-transferase: Pnap_2700.
- 3-Chlorocatechol <=> 3-Chloro-2-hydroxymuconic semialdehyde. 3-Chlorocatechol + Oxygen <=> 3-Chloro-2-hydroxymuconic semialdehyde (R07827, EC 1.13.11.39). Catalysed by biphenyl-2,3-diol 1,2-dioxygenase: Pnap_4146.
- Urea-1-carboxylate <=> CO2. Urea-1-carboxylate + H2O <=> 2 CO2 + 2 Ammonia (R00005, EC 3.5.1.54). Catalysed by allophanate hydrolase: Pnap_0035.
- Ferulate <=> Feruloyl-CoA. Ferulate + CoA + ATP <=> Feruloyl-CoA + Products of ATP breakdown (R05744, EC 6.2.1.34). Catalysed by trans-feruloyl-CoA synthase: Pnap_0796.
- 2,5-Dichloro-4-oxohex-2-enedioate <=> 2-Chloro-3-oxoadipate. 2,5-Dichloro-4-oxohex-2-enedioate + 2 NADH + 2 H+ <=> 2-Chloro-3-oxoadipate + Hydrochloric acid + 2 NAD+ (R06848, EC 1.3.1.32). Catalysed by maleylacetate reductase: Pnap_3908.
- 1-Methylnaphthalene <=> cis-1,2-Dihydroxy-1,2-dihydro-8-methylnaphthalene. 1-Methylnaphthalene + Oxygen + NADH + H+ <=> cis-1,2-Dihydroxy-1,2-dihydro-8-methylnaphthalene + NAD+ (R06909, EC 1.14.12.12). Catalysed by naphthalene 1,2-dioxygenase ferredoxin component: Pnap_2461, Pnap_2486; naphthalene 1,2-dioxygenase subunit alpha: Pnap_2485; naphthalene 1,2-dioxygenase subunit beta: Pnap_2484; naphthalene 1,2-dioxygenase ferredoxin reductase component: Pnap_2489.
- cis-1,2-Dihydroxy-1,2-dihydro-8-methylnaphthalene <=> 1,2-Dihydroxy-8-methylnaphthalene. cis-1,2-Dihydroxy-1,2-dihydro-8-methylnaphthalene + NAD+ <=> 1,2-Dihydroxy-8-methylnaphthalene + NADH + H+ (R06910, EC 1.3.1.29). Catalysed by cis-1,2-dihydro-1,2-dihydroxynaphthalene/dibenzothiophene dihydrodiol dehydrogenase: Pnap_2483.
- 1-Hydroxymethylnaphthalene <=> 1-Naphthaldehyde. 1-Hydroxymethylnaphthalene + NAD+ <=> 1-Naphthaldehyde + NADH + H+ (R06917, EC 1.1.1.1). Catalysed by S-(hydroxymethyl)glutathione dehydrogenase / alcohol dehydrogenase: Pnap_1230; alcohol dehydrogenase, propanol-preferring: Pnap_2299.
- (2-Naphthyl)methanol <=> 2-Naphthaldehyde. (2-Naphthyl)methanol + NAD+ <=> 2-Naphthaldehyde + NADH + H+ (R06927, EC 1.1.1.1). Catalysed by S-(hydroxymethyl)glutathione dehydrogenase / alcohol dehydrogenase: Pnap_1230; alcohol dehydrogenase, propanol-preferring: Pnap_2299.
- (2-Naphthyl)methanol <=> cis-1,2-Dihydroxy-1,2-dihydro-7-hydroxymethylnaphthalene. (2-Naphthyl)methanol + Oxygen + NADH + H+ <=> cis-1,2-Dihydroxy-1,2-dihydro-7-hydroxymethylnaphthalene + NAD+ (R06930, EC 1.14.12.12). Catalysed by naphthalene 1,2-dioxygenase ferredoxin component: Pnap_2461, Pnap_2486; naphthalene 1,2-dioxygenase subunit alpha: Pnap_2485; naphthalene 1,2-dioxygenase subunit beta: Pnap_2484; naphthalene 1,2-dioxygenase ferredoxin reductase component: Pnap_2489.
- cis-1,2-Dihydroxy-1,2-dihydro-7-hydroxymethylnaphthalene <=> 1,2-Dihydroxy-7-hydroxymethylnaphthalene. cis-1,2-Dihydroxy-1,2-dihydro-7-hydroxymethylnaphthalene + NAD+ <=> 1,2-Dihydroxy-7-hydroxymethylnaphthalene + NADH + H+ (R06931, EC 1.3.1.29). Catalysed by cis-1,2-dihydro-1,2-dihydroxynaphthalene/dibenzothiophene dihydrodiol dehydrogenase: Pnap_2483.
- 2-Methylnaphthalene <=> cis-1,2-Dihydroxy-1,2-dihydro-7-methylnaphthalene. 2-Methylnaphthalene + Oxygen + NADH + H+ <=> cis-1,2-Dihydroxy-1,2-dihydro-7-methylnaphthalene + NAD+ (R06937, EC 1.14.12.12). Catalysed by naphthalene 1,2-dioxygenase ferredoxin component: Pnap_2461, Pnap_2486; naphthalene 1,2-dioxygenase subunit alpha: Pnap_2485; naphthalene 1,2-dioxygenase subunit beta: Pnap_2484; naphthalene 1,2-dioxygenase ferredoxin reductase component: Pnap_2489.
- 2-Phenylacetamide <=> Phenylacetic acid. 2-Phenylacetamide + H2O <=> Phenylacetic acid + Ammonia (R02540, EC 3.5.1.4). Catalysed by amidase: Pnap_4617.
- Phenylacetonitrile <=> Phenylacetic acid. Phenylacetonitrile + 2 H2O <=> Phenylacetic acid + Ammonia (R07855, EC 3.5.5.1). Catalysed by nitrilase: Pnap_2104, Pnap_4743.
- (S)-Mandelate <=> alpha-Oxo-benzeneacetic acid. (S)-Mandelate + FMN <=> alpha-Oxo-benzeneacetic acid + Reduced FMN (R07664, EC 1.1.99.31). Catalysed by (S)-mandelate dehydrogenase: Pnap_1020.
- alpha-Oxo-benzeneacetic acid <=> Benzaldehyde. alpha-Oxo-benzeneacetic acid <=> Benzaldehyde + CO2 (R01764, EC 4.1.1.7). Catalysed by benzoylformate decarboxylase: Pnap_1023.
- beta-1,2,3,4,5,6-Hexachlorocyclohexane <=> beta-2,3,4,5,6-Pentachlorocyclohexanol. beta-1,2,3,4,5,6-Hexachlorocyclohexane + H2O <=> beta-2,3,4,5,6-Pentachlorocyclohexanol + Hydrochloric acid (R07669, EC 3.8.1.5). Catalysed by haloalkane dehalogenase: Pnap_1997.
- beta-2,3,4,5,6-Pentachlorocyclohexanol <=> beta-2,3,5,6-Tetrachloro-1,4-cyclohexanediol. beta-2,3,4,5,6-Pentachlorocyclohexanol + H2O <=> beta-2,3,5,6-Tetrachloro-1,4-cyclohexanediol + Hydrochloric acid (R07670, EC 3.8.1.5). Catalysed by haloalkane dehalogenase: Pnap_1997.
- Anthracene <=> Anthracene-cis-1,2-dihydrodiol. Anthracene + Oxygen + NADH + H+ <=> Anthracene-cis-1,2-dihydrodiol + NAD+ (R07704, EC 1.14.12.12). Catalysed by naphthalene 1,2-dioxygenase ferredoxin component: Pnap_2461, Pnap_2486; naphthalene 1,2-dioxygenase subunit alpha: Pnap_2485; naphthalene 1,2-dioxygenase subunit beta: Pnap_2484; naphthalene 1,2-dioxygenase ferredoxin reductase component: Pnap_2489.
- Anthracene-cis-1,2-dihydrodiol <=> 1,2-Anthracenediol. Anthracene-cis-1,2-dihydrodiol + NAD+ <=> 1,2-Anthracenediol + NADH + H+ (R07705, EC 1.3.1.29). Catalysed by cis-1,2-dihydro-1,2-dihydroxynaphthalene/dibenzothiophene dihydrodiol dehydrogenase: Pnap_2483.
- Nitrobenzene <=> Catechol. Nitrobenzene + Oxygen + NADH + H+ <=> Catechol + Nitrite + NAD+ (R07706, EC 1.14.12.23). Catalysed by naphthalene 1,2-dioxygenase ferredoxin component: Pnap_2461, Pnap_2486; naphthalene 1,2-dioxygenase subunit alpha: Pnap_2485; naphthalene 1,2-dioxygenase subunit beta: Pnap_2484; naphthalene 1,2-dioxygenase ferredoxin reductase component: Pnap_2489.
- Benzonitrile <=> Benzoate. Benzonitrile + 2 H2O <=> Benzoate + Ammonia (R05591, EC 3.5.5.1). Catalysed by nitrilase: Pnap_2104, Pnap_4743.
- Benzamide <=> Benzoate. Benzamide + H2O <=> Benzoate + Ammonia (R05590, EC 3.5.1.4). Catalysed by amidase: Pnap_4617.
- Trinitrotoluene <=> 4-Hydroxylamino-2,6-dinitrotoluene. Trinitrotoluene + 2 NADPH + 2 H+ <=> 4-Hydroxylamino-2,6-dinitrotoluene + 2 NADP+ + H2O (R08014, EC 1.-.-.-). Catalysed by N-ethylmaleimide reductase: Pnap_0031, Pnap_0161.
- 2,4-Diamino-6-nitrotoluene <=> 2,4-Diamino-6-hydroxylaminotoluene (R08034, EC 1.12.99.6). Catalysed by hydrogenase large subunit: Pnap_1974; hydrogenase small subunit: Pnap_1975; uptake hydrogenase small subunit: Pnap_1955; uptake hydrogenase large subunit: Pnap_1954.
- Trinitrotoluene <=> 4-Hydroxylamino-2,6-dinitrotoluene. Trinitrotoluene + 2 NADH + 2 H+ <=> 4-Hydroxylamino-2,6-dinitrotoluene + 2 NAD+ + H2O (R08017, EC 1.-.-.-). Catalysed by N-ethylmaleimide reductase: Pnap_0031, Pnap_0161.
- Trinitrotoluene <=> 2-Hydroxylamino-4,6-dinitrotoluene. Trinitrotoluene + 2 NADH + 2 H+ <=> 2-Hydroxylamino-4,6-dinitrotoluene + 2 NAD+ + H2O (R08042, EC 1.-.-.-). Catalysed by N-ethylmaleimide reductase: Pnap_0031, Pnap_0161.
- 2-Fluorobenzoate <=> 2-Fluorocyclohexadiene-cis,cis-1,2-diol-1-carboxylate. 2-Fluorobenzoate + NADH + H+ + Oxygen <=> 2-Fluorocyclohexadiene-cis,cis-1,2-diol-1-carboxylate + NAD+ (R08100, EC 1.14.12.10). Catalysed by benzoate/toluate 1,2-dioxygenase subunit alpha: Pnap_2112; benzoate/toluate 1,2-dioxygenase subunit beta: Pnap_2111; benzoate/toluate 1,2-dioxygenase reductase component: Pnap_2110.
- 2-Fluorobenzoate <=> 6-Fluorocyclohexadiene-cis,cis-1,2-diol-1-carboxylate. 2-Fluorobenzoate + NADH + H+ + Oxygen <=> 6-Fluorocyclohexadiene-cis,cis-1,2-diol-1-carboxylate + NAD+ (R08101, EC 1.14.12.10). Catalysed by benzoate/toluate 1,2-dioxygenase subunit alpha: Pnap_2112; benzoate/toluate 1,2-dioxygenase subunit beta: Pnap_2111; benzoate/toluate 1,2-dioxygenase reductase component: Pnap_2110.
- 3-Fluorocatechol <=> 2-Fluoro-cis,cis-muconate. 3-Fluorocatechol + Oxygen <=> 2-Fluoro-cis,cis-muconate (R08114, EC 1.13.11.1). Catalysed by catechol 1,2-dioxygenase: Pnap_2116.
- 4-Fluorocatechol <=> 3-Fluoro-cis,cis-muconate. 4-Fluorocatechol + Oxygen <=> 3-Fluoro-cis,cis-muconate (R08115, EC 1.13.11.1). Catalysed by catechol 1,2-dioxygenase: Pnap_2116.
- 3-Fluoro-cis,cis-muconate <=> 4-Fluoromuconolactone (R08116, EC 5.5.1.1). Catalysed by muconate cycloisomerase: Pnap_2119.
- 3-Fluorobenzoate <=> 3-Fluorocyclohexadiene-cis,cis-1,2-diol-1-carboxylate. 3-Fluorobenzoate + NADH + Oxygen + H+ <=> 3-Fluorocyclohexadiene-cis,cis-1,2-diol-1-carboxylate + NAD+ (R08108, EC 1.14.12.10). Catalysed by benzoate/toluate 1,2-dioxygenase subunit alpha: Pnap_2112; benzoate/toluate 1,2-dioxygenase subunit beta: Pnap_2111; benzoate/toluate 1,2-dioxygenase reductase component: Pnap_2110.
- 3-Fluorocyclohexadiene-cis,cis-1,2-diol-1-carboxylate <=> 3-Fluorocatechol. 3-Fluorocyclohexadiene-cis,cis-1,2-diol-1-carboxylate + NAD+ <=> 3-Fluorocatechol + NADH + CO2 + H+ (R08111, EC 1.3.1.25). Catalysed by dihydroxycyclohexadiene carboxylate dehydrogenase: Pnap_2109.
- 3-Fluorobenzoate <=> 5-Fluorocyclohexadiene-cis,cis-1,2-diol-1-carboxylate. 3-Fluorobenzoate + NADH + H+ + Oxygen <=> 5-Fluorocyclohexadiene-cis,cis-1,2-diol-1-carboxylate + NAD+ (R08109, EC 1.14.12.10). Catalysed by benzoate/toluate 1,2-dioxygenase subunit alpha: Pnap_2112; benzoate/toluate 1,2-dioxygenase subunit beta: Pnap_2111; benzoate/toluate 1,2-dioxygenase reductase component: Pnap_2110.
- 5-Fluorocyclohexadiene-cis,cis-1,2-diol-1-carboxylate <=> 4-Fluorocatechol. 5-Fluorocyclohexadiene-cis,cis-1,2-diol-1-carboxylate + NAD+ <=> 4-Fluorocatechol + NADH + CO2 + H+ (R08112, EC 1.3.1.25). Catalysed by dihydroxycyclohexadiene carboxylate dehydrogenase: Pnap_2109.
- 4-Fluorobenzoate <=> 4-Fluorocyclohexadiene-cis,cis-1,2-diol-1-carboxylate. 4-Fluorobenzoate + NADH + H+ + Oxygen <=> 4-Fluorocyclohexadiene-cis,cis-1,2-diol-1-carboxylate + NAD+ (R08110, EC 1.14.12.10). Catalysed by benzoate/toluate 1,2-dioxygenase subunit alpha: Pnap_2112; benzoate/toluate 1,2-dioxygenase subunit beta: Pnap_2111; benzoate/toluate 1,2-dioxygenase reductase component: Pnap_2110.
- 4-Fluorocyclohexadiene-cis,cis-1,2-diol-1-carboxylate <=> 4-Fluorocatechol. 4-Fluorocyclohexadiene-cis,cis-1,2-diol-1-carboxylate + NAD+ <=> 4-Fluorocatechol + NADH + CO2 + H+ (R08113, EC 1.3.1.25). Catalysed by dihydroxycyclohexadiene carboxylate dehydrogenase: Pnap_2109.
- Tetrachlorocatechol <=> Tetrachloro-cis,cis-muconate. Tetrachlorocatechol + Oxygen <=> Tetrachloro-cis,cis-muconate (R09134, EC 1.13.11.1). Catalysed by catechol 1,2-dioxygenase: Pnap_2116.
- 2,3,5-Trichloromaleylacetate <=> 2,4-Dichloro-3-oxoadipate. 2,3,5-Trichloromaleylacetate + 2 NADH + 2 H+ <=> 2,4-Dichloro-3-oxoadipate + 2 NAD+ + Hydrochloric acid (R09137, EC 1.3.1.32). Catalysed by maleylacetate reductase: Pnap_3908.
- 2,3,5-Trichloromaleylacetate <=> 2,4-Dichloro-3-oxoadipate. 2,3,5-Trichloromaleylacetate + 2 NADPH + 2 H+ <=> 2,4-Dichloro-3-oxoadipate + 2 NADP+ + Hydrochloric acid (R09138, EC 1.3.1.32). Catalysed by maleylacetate reductase: Pnap_3908.
- Benzo[a]pyrene <=> Benzo[a]pyrene-cis-9,10-dihydrodiol. Benzo[a]pyrene + Oxygen + NADH + H+ <=> Benzo[a]pyrene-cis-9,10-dihydrodiol + NAD+ (R09159, EC 1.14.12.12). Catalysed by naphthalene 1,2-dioxygenase ferredoxin component: Pnap_2461, Pnap_2486; naphthalene 1,2-dioxygenase subunit alpha: Pnap_2485; naphthalene 1,2-dioxygenase subunit beta: Pnap_2484; naphthalene 1,2-dioxygenase ferredoxin reductase component: Pnap_2489.
- Benzo[a]pyrene-cis-9,10-dihydrodiol <=> 9,10-Dihydroxybenzo[a]pyrene. Benzo[a]pyrene-cis-9,10-dihydrodiol + NAD+ <=> 9,10-Dihydroxybenzo[a]pyrene + NADH + H+ (R09183, EC 1.3.1.29). Catalysed by cis-1,2-dihydro-1,2-dihydroxynaphthalene/dibenzothiophene dihydrodiol dehydrogenase: Pnap_2483.
- cis-4,5-Dihydroxy-4,5-dihydropyrene <=> 4,5-Dihydroxypyrene. cis-4,5-Dihydroxy-4,5-dihydropyrene + NAD+ <=> 4,5-Dihydroxypyrene + NADH + H+ (R09162, EC 1.3.1.29). Catalysed by cis-1,2-dihydro-1,2-dihydroxynaphthalene/dibenzothiophene dihydrodiol dehydrogenase: Pnap_2483.
- 2-Chloro-5-methylmaleylacetate <=> 5-Methylmaleylacetate. 2-Chloro-5-methylmaleylacetate + NADH + H+ <=> 5-Methylmaleylacetate + NAD+ + Hydrochloric acid (R09223, EC 1.3.1.32). Catalysed by maleylacetate reductase: Pnap_3908.
- 5-Methylmaleylacetate <=> 2-Methyl-3-oxoadipate. 5-Methylmaleylacetate + NADH + H+ <=> 2-Methyl-3-oxoadipate + NAD+ (R09224, EC 1.3.1.32). Catalysed by maleylacetate reductase: Pnap_3908.
- 2,4-Dinitrotoluene <=> 4-Methyl-5-nitrocatechol. 2,4-Dinitrotoluene + NADH + Oxygen + H+ <=> 4-Methyl-5-nitrocatechol + NAD+ + Nitrite (R09233, EC 1.14.12.24). Catalysed by naphthalene 1,2-dioxygenase ferredoxin component: Pnap_2461, Pnap_2486; naphthalene 1,2-dioxygenase subunit alpha: Pnap_2485; naphthalene 1,2-dioxygenase subunit beta: Pnap_2484; naphthalene 1,2-dioxygenase ferredoxin reductase component: Pnap_2489.
- 3-O-Methylgallate <=> 2-Pyrone-4,6-dicarboxylate. 3-O-Methylgallate + Oxygen <=> 2-Pyrone-4,6-dicarboxylate + Methanol (R04280, EC 1.13.11.8). Catalysed by protocatechuate 4,5-dioxygenase, alpha chain: Pnap_2028, Pnap_2734; protocatechuate 4,5-dioxygenase, beta chain: Pnap_2027, Pnap_2733.
- Gallate <=> (1E)-4-Oxobut-1-ene-1,2,4-tricarboxylate. Gallate + Oxygen <=> (1E)-4-Oxobut-1-ene-1,2,4-tricarboxylate (R09565, EC 1.13.11.8). Catalysed by protocatechuate 4,5-dioxygenase, alpha chain: Pnap_2028, Pnap_2734; protocatechuate 4,5-dioxygenase, beta chain: Pnap_2027, Pnap_2733.
- 3-O-Methylgallate <=> 4-Carboxy-2-hydroxy-6-methoxy-6-oxohexa-2,4-dienoate. 3-O-Methylgallate + Oxygen <=> 4-Carboxy-2-hydroxy-6-methoxy-6-oxohexa-2,4-dienoate (R09272, EC 1.13.11.8). Catalysed by protocatechuate 4,5-dioxygenase, alpha chain: Pnap_2028, Pnap_2734; protocatechuate 4,5-dioxygenase, beta chain: Pnap_2027, Pnap_2733.
- Methanesulfonic acid <=> Sulfite. Methanesulfonic acid + NADH + H+ + Oxygen <=> Formaldehyde + NAD+ + Sulfite + H2O (R09513, EC 1.14.13.111). Catalysed by toluene monooxygenase system ferredoxin subunit: Pnap_2045.
- 3,4-Didehydroadipyl-CoA semialdehyde <=> 3,4-Didehydroadipyl-CoA. 3,4-Didehydroadipyl-CoA semialdehyde + NADP+ + H2O <=> 3,4-Didehydroadipyl-CoA + NADPH + H+ (R09554, EC 1.2.1.77). Catalysed by 3,4-dehydroadipyl-CoA semialdehyde dehydrogenase: Pnap_2947.
- Methanesulfonic acid <=> Sulfite. Methanesulfonic acid + Reduced FMN + Oxygen <=> FMN + Sulfite + H2O + Formaldehyde (R10206, EC 1.14.14.34, 1.14.14.5). Catalysed by FMN reductase: Pnap_0558, Pnap_2421; alkanesulfonate monooxygenase: Pnap_0560, Pnap_2418.
- 2,4-Dimethylphenol <=> 4-Hydroxy-3-methylbenzaldehyde. 2,4-Dimethylphenol + 4 Oxidized azurin + H2O <=> 4-Hydroxy-3-methylbenzaldehyde + 4 Reduced azurin + 4 H+ (R11194, EC 1.17.9.1). Catalysed by 4-cresol dehydrogenase (hydroxylating) flavoprotein subunit: Pnap_3838.
- 3,24-Dioxocholest-4-en-26-oyl-CoA <=> 3-Oxochol-4-en-24-oyl-CoA. 3,24-Dioxocholest-4-en-26-oyl-CoA + CoA <=> 3-Oxochol-4-en-24-oyl-CoA + Propanoyl-CoA (R13467, EC 2.3.1.16). Catalysed by acetyl-CoA acyltransferase: Pnap_1843, Pnap_3474.
- 3,22-Dioxochol-4-en-24-oyl-CoA <=> 3-Oxopregnene-20-carboxyl-CoA. 3,22-Dioxochol-4-en-24-oyl-CoA + CoA <=> 3-Oxopregnene-20-carboxyl-CoA + Acetyl-CoA (R13471, EC 2.3.1.16). Catalysed by acetyl-CoA acyltransferase: Pnap_1843, Pnap_3474.
- (2E)-3-[(3aS,4S,5R,7aS)-5-Hydroxy-7a-methyl-1-oxooctahydro-1H-inden-4-yl]prop-2-enoyl-CoA <=> 3-[(3aS,4S,5R,7aS)-5-Hydroxy-7a-methyl-1-oxooctahydro-1H-inden-4-yl]-3-hydroxypropanoyl-CoA. (2E)-3-[(3aS,4S,5R,7aS)-5-Hydroxy-7a-methyl-1-oxooctahydro-1H-inden-4-yl]prop-2-enoyl-CoA + H2O <=> 3-[(3aS,4S,5R,7aS)-5-Hydroxy-7a-methyl-1-oxooctahydro-1H-inden-4-yl]-3-hydroxypropanoyl-CoA (R13477, EC 4.2.1.-). Catalysed by enoyl-CoA hydratase: Pnap_0873.
- 3-[(3aS,4S,5R,7aS)-5-Hydroxy-7a-methyl-1-oxooctahydro-1H-inden-4-yl]-3-oxopropanoyl-CoA <=> (3aS,4S,5R,7aS)-5-Hydroxy-7a-methyl-1-oxooctahydro-1H-indene-4-carboxyl-CoA + Acetyl-CoA. 3-[(3aS,4S,5R,7aS)-5-Hydroxy-7a-methyl-1-oxooctahydro-1H-inden-4-yl]-3-oxopropanoyl-CoA + CoA <=> (3aS,4S,5R,7aS)-5-Hydroxy-7a-methyl-1-oxooctahydro-1H-indene-4-carboxyl-CoA + Acetyl-CoA (R13479, EC 2.3.1.16). Catalysed by acetyl-CoA acyltransferase: Pnap_1843, Pnap_3474.
- 9-Carboxy-6-methyl-3,7-dioxononanoyl-CoA <=> 7-Carboxy-4-methyl-5-oxoheptanoyl-CoA. 9-Carboxy-6-methyl-3,7-dioxononanoyl-CoA + CoA <=> 7-Carboxy-4-methyl-5-oxoheptanoyl-CoA + Acetyl-CoA (R13483, EC 2.3.1.16). Catalysed by acetyl-CoA acyltransferase: Pnap_1843, Pnap_3474.
- Guanidine <=> Carboxyguanidine. ATP + Guanidine + HCO3- <=> ADP + Orthophosphate + Carboxyguanidine (R13626, EC 6.3.4.26). Catalysed by urea/guanidine carboxylase: Pnap_0036.
- Carboxyguanidine <=> Urea-1-carboxylate. Carboxyguanidine + H2O <=> Urea-1-carboxylate + Ammonia (R13628, EC 3.5.1.140). Catalysed by carboxyguanidine deiminase: Pnap_0038; carboxyguanidine deiminase: Pnap_0037.

Other genes on the map
- Pnap_1900: L-carnitine dehydratase/bile acid-inducible protein F [K01796; EC 5.1.99.4]
- Pnap_2606: RbsD or FucU transport [K02431; EC 5.1.3.29]
- Pnap_1564: ferredoxin, 2Fe-2S type, ISC system [K04755]
- Pnap_1587: ferredoxin [K04755]
- Pnap_2285: ferredoxin, 2Fe-2S type, ISC system [K04755]
- Pnap_0547: luciferase family protein [K17228; EC 1.14.14.35]

Name of this pathway: Microbial metabolism in diverse environments - Polaromonas naphthalenivorans
KEGG pathway pna01120

Modules complete in this genome
- Pentose phosphate pathway, non-oxidative phase, fructose-6P => ribose-5P (M00007)
- Naphthalene degradation, naphthalene => salicylate (M00534)
- Benzoate degradation, cyclohexanecarboxylic acid =>pimeloyl-CoA (M00540)
- Biphenyl degradation, biphenyl => 2-oxopent-4-enoate + benzoate (M00543)
- Assimilatory nitrate reduction, nitrate => ammonia (M00531)
- Benzoate degradation, benzoate => catechol / methylbenzoate => methylcatechol (M00551)
- Catechol ortho-cleavage, catechol => 3-oxoadipate (M00568)
- Phosphate acetyltransferase-acetate kinase pathway, acetyl-CoA => acetate (M00579)
- CAM (Crassulacean acid metabolism), dark (M00168)
- Phthalate degradation, phthalate => protocatechuate (M00623)
- Salicylate degradation, salicylate => gentisate (M00638)
- Reductive pentose phosphate cycle (Calvin cycle) (M00165)
- Nitrogen fixation, nitrogen => ammonia (M00175)
- Sulfide oxidation, sulfide => sulfur (M00985)

Related pathways
- Glycolysis / Gluconeogenesis; Citrate cycle (TCA cycle); Pentose phosphate pathway; Fructose and mannose metabolism; Ascorbate and aldarate metabolism; Purine metabolism; Glycine, serine and threonine metabolism; Lysine biosynthesis; Lysine degradation; Tyrosine metabolism; Phenylalanine metabolism; Chlorocyclohexane and chlorobenzene degradation; Benzoate degradation; Fluorobenzoate degradation; Inositol phosphate metabolism; Pyruvate metabolism; Dioxin degradation; Xylene degradation; Toluene degradation; Polycyclic aromatic hydrocarbon degradation; Chloroalkane and chloroalkene degradation; Naphthalene degradation; Aminobenzoate degradation; Glyoxylate and dicarboxylate metabolism; Nitrotoluene degradation; Ethylbenzene degradation; Styrene degradation; Methane metabolism; Carbon fixation by Calvin cycle; Other carbon fixation pathways; Vitamin B6 metabolism; Nicotinate and nicotinamide metabolism; Atrazine degradation; Pinene, camphor and geraniol degradation; Nitrogen metabolism; Sulfur metabolism; Caprolactam degradation; Steroid degradation
